Exchange and demand reactions in Corynebacterium glutamicum ATCC 13032
Subsystem of eciCG875 (xueliang20/MPECMM), a genome-scale metabolic model of Corynebacterium glutamicum ATCC 13032. It holds 658 reactions.

Boundary reactions, extracellular space, leaves the system: 2-Phosphoglycolate; 4-Hydroxy-L-threonine; 5-Dehydro-D-gluconate; 5-Methylthio-D-ribose; actn_S; N-Acetyl-D-glucosamine(anhydrous)N-Acetylmuramic acid; Decanoate (n-C10:0); Enterochelin; Hexadecenoate (n-C16:1); Hexanoate (n-C6:0); Isocitrate; L-alanine-D-glutamate-meso-2,6-diaminoheptanedioate; L-alanine-D-glutamate-meso-2,6-diaminoheptanedioate-D-alanine; Alpha Methyl D glucoside C7H14O6; Maltoheptaose; Maltopentaose; Maltotetraose; Beta Methylglucoside C7H14O6; two linked disacharide pentapeptide murein units (uncrosslinked, middle of chain); Three linked disacharide pentapeptide murein units (uncrosslinked, middle of chain); Two disacharide linked murein units, pentapeptide corsslinked tripeptide (A2pm->A2pm) (middle of chain); Two disacharide linked murein units, pentapeptide crosslinked tetrapeptide (A2pm->D-ala) (middle of chain); Three disacharide linked murein units (pentapeptide crosslinked tetrapeptide (A2pm->D-ala) tetrapeptide corsslinked tetrapeptide (A2pm->D-ala)) (middle of chain); octanoate (n-C8:0); Ribitol; Sulfur; tetradecenoate (n-C14:1); Undecaprenyl-diphospho-N-acetylmuramoyl-(N-acetylglucosamine)-L-ala-D-glu-meso-2,6-diaminopimeloyl-D-ala-D-ala; Undecaprenyl diphosphate; Undecaprenyl diphosphate galactose-rhamnose-mannose-abequose-acetyl; Urate C5H4N4O3; Vanillate.

Boundary reactions, cytosol, leaves the system: 4-Hydroxy-benzyl alcohol; 5'-deoxyribose; Lipoate (protein bound); Siroheme C42H36FeN4O16.

Boundary reactions, extracellular space, enters the system: Biotin; Calcium; Chloride; CO2; Co2+; Cu2+; Fe2+; Fe3+; H2O; potassium; magnesium; Mn2+; Sodium; Ammonium; nickel; O2; Phosphate; Sulfate; Zinc; 4-Hydroxy-L-threonine; D-Glucose.

Boundary reactions, extracellular space, closed by default: Cu+; H+; H2; Hydrogen sulfide; L-Homoserine; Nitrous oxide; Nitric oxide; Sulfite; Succinate; Sucrose; Urea; D-Xylose.

Boundary reactions, no compartment, enters the system: prot_Q8NSL1; prot_Q8NTH9; prot_Q8NS05; prot_Q8NT35; prot_Q8NN21; prot_Q8NTI8; prot_Q8NNJ9; prot_Q8NLB2; prot_Q59281; prot_Q79VI4; prot_P42463; prot_P77845; prot_Q8NMD2; prot_Q8NTL8; prot_Q8NQ98; prot_Q59282; prot_Q8NNE9; prot_Q8NMJ3; prot_Q8NRQ1; prot_P49973; prot_Q8NTJ6; prot_Q8NNJ7; prot_O87330; prot_Q8NMH5; prot_Q8NM16; prot_Q8NMD3; prot_Q59279; prot_Q8NLY4; prot_Q8NS21; prot_Q8NSG4; prot_Q8NSG1; prot_Q8NQV2; prot_Q8RSU9; prot_Q93PM7; prot_Q8NLU2; prot_Q8NLZ0; prot_Q8NNA7; prot_Q8NMD0; prot_P46395; prot_Q8NT39; prot_Q8NQW7; prot_Q8NU52; prot_P06559; prot_Q8NNW4; prot_Q8NMU4; prot_O88101; prot_O85176; prot_P0C1D8; prot_Q8NNP5; prot_Q8NNK1; prot_Q9X4N0; prot_Q8NQ38; prot_P26512; prot_Q59200; prot_Q9Z472; prot_Q8NSG6; prot_Q8NSW9; prot_P46396; prot_Q8NTQ1; prot_Q8NRY0; prot_Q8NS29; prot_Q9X5D0; prot_Q8NS20; prot_Q8NU64; prot_Q8NQL7; prot_Q8NML1; prot_Q8NN95; prot_Q8NQK7; prot_Q8NTZ3; prot_Q8NTZ0; prot_Q8NLD0; prot_P04964; prot_Q8NP73; prot_Q8NP04; prot_Q8NQ52; prot_P46397; prot_Q8NQ42; prot_Q8NQZ9; prot_P40110; prot_Q8NS39; prot_Q8NN38; prot_Q8NT47; prot_Q8NPZ7; prot_Q8NQC0; prot_Q8NM86; prot_Q9X5D2; prot_O52377; prot_Q8NRM2; prot_P58897; prot_Q8NRG0; prot_Q8NTC4; prot_Q8NSC3; prot_Q8NPA9; prot_Q8NP10; prot_Q8NPB2; prot_Q8NSF7; prot_Q8NRS1; prot_P19537; prot_Q6M6E7; prot_Q8NQA1; prot_Q8NP47; prot_Q8NTC5; prot_Q8NRN8; prot_Q8NRU8; prot_Q8NTH5; prot_Q8NT73; prot_Q8NQV3; prot_Q8NQ08; prot_P0C1E0; prot_Q8NMD4; prot_Q8NQ63; prot_Q8NNH0; prot_Q8NS22; prot_Q8NM23; prot_Q8NR76; prot_Q8NND3; prot_Q8NT86; prot_Q8NRD5; prot_Q8NRD4; prot_P0C1E2; prot_Q8NM44; prot_P31026; prot_Q59280; prot_Q8NMI9; prot_Q9XDZ7; prot_Q8NTW8; prot_P0C543; prot_Q8NMA4; prot_Q8NTE1; prot_Q8NLP9; prot_Q8NQI2; prot_Q8NRT7; prot_Q8NM84; prot_Q8NM82; prot_Q8NMT1; prot_Q8NMA8; prot_Q8NQH0; prot_Q8NS80; prot_Q8NT90; prot_Q8NM87; prot_P08499; prot_Q8NMK4; prot_Q8NQY0; prot_Q9KJU3; prot_Q79VE5; prot_Q8NLE6; prot_Q8NN99; prot_P94631; prot_P42455; prot_Q57179.

Boundary reactions, no compartment, enters the system: prot_Q8NLM3; prot_Q8NLN0; prot_Q8NRY8; prot_Q8NRH5; prot_Q8NNJ0; prot_Q8NU38; prot_Q8NNA1; prot_P42450; prot_Q8NSD4; prot_Q8NSC8; prot_Q8NU96; prot_Q8NN33; prot_O69282; prot_Q8NLD5; prot_Q8NP12; prot_Q8NMB9; prot_Q8NMB8; prot_Q9K5E4; prot_Q8NTY8; prot_Q9X712; prot_Q8NTU3; prot_Q8NSM0; prot_Q8NNM2; prot_Q8NQM1; prot_Q8NMN7; prot_Q8NMP9; prot_Q8NN43; prot_Q8NMS8; prot_Q8NN57; prot_Q8NNJ8; prot_Q8NRI1; prot_Q8NMR5; prot_Q8NND1; prot_Q59283; prot_Q8NS51; prot_Q8NQ40; prot_Q8NM11; prot_Q8NU48; prot_P0C1E4; prot_Q8NNN2; prot_Q8NLX0; prot_Q8NR14; prot_Q8NST4; prot_Q8NQY7; prot_Q8NS31; prot_Q01655; prot_Q8NQ61; prot_Q8NMN0; prot_Q8NQN7; prot_Q8NQH1; prot_Q8NRQ2; prot_Q8NMG5; prot_Q8NT79; prot_P12880; prot_Q8NQ44; prot_Q9AEM1; prot_O87331; prot_Q8NTS6; prot_P10341; prot_Q8NT74; prot_Q8NMV7; prot_Q8NMH3; prot_Q8NMJ0; prot_Q8NNT9; prot_Q8NMH6; prot_Q9Z471; prot_O68602; prot_Q8NRU9; prot_Q9Z470; prot_Q8NMP4; prot_P77844; prot_Q8NQU5; prot_H7C7K2; prot_Q8NRI0; prot_Q8NQ53; prot_Q8NQ51; prot_H7C7J6; prot_Q8NQ49; prot_Q8NMZ0; prot_Q8NQ59; prot_Q59284; prot_Q8NT43; prot_Q8NML0; prot_Q8NLP6; prot_Q8NLW9; prot_Q9X5D1; prot_Q8NM77; prot_Q8NT60; prot_Q8NQ64; prot_Q8NTH4; prot_Q8NTY9; prot_P23669; prot_Q8NQ65; prot_Q8NS38; prot_P40111; prot_Q8NQV0; prot_P19583; prot_Q8NL59; prot_Q8NMF1; prot_Q8NMF3; prot_P06561; prot_Q8NSJ4; prot_Q8NNY6; prot_Q8NQM8; prot_Q8NNN0; prot_Q8NNN5; prot_P94335; prot_Q8NNC1; prot_Q8NLQ1; prot_Q8NNN1; prot_P59004; prot_Q8NT81; prot_Q8NT75; prot_Q8NU35; prot_Q8NRC3; prot_Q8NNT5; prot_P50216; prot_Q8NNF6; prot_Q8NNJ2; prot_Q8NTT0; prot_Q8NRH2; prot_Q8NT46; prot_Q8NR54; prot_P94338; prot_Q8NSC4; prot_Q8NTH6; prot_Q8NQ50; prot_Q8NTJ0; prot_Q8NN06; prot_Q8NNU3; prot_Q8NN11; prot_Q8NML4; prot_Q8NTU1; prot_Q8NT57; prot_Q8NT62; prot_Q8NSA1; prot_Q8NT58; prot_Q8NP80; prot_Q8NLC0; prot_Q8NNY8; prot_Q8NM99; prot_Q8NR60; prot_Q8NQ70; prot_Q8NQ66; prot_Q8NNH5; prot_Q8NLT5; prot_Q8NR47; prot_Q8NTZ1; prot_Q8NN12; prot_Q8NN13.

Boundary reactions, no compartment, enters the system: prot_Q8NNQ2; prot_Q8NSM4; prot_Q8NP58; prot_Q8NRP4; prot_Q8NN20; prot_Q8NU89; prot_Q8NQF2; prot_Q8NMN4; prot_Q8NQF3; prot_Q8NTS9; prot_Q9X5C9; prot_Q8NLX3; prot_Q8NRZ4; prot_Q8NQ09; prot_Q8NT44; prot_Q8NSB3; prot_Q8NQR2; prot_Q8NMS4; prot_Q8NM95; prot_Q8NLR6; prot_Q8NS46; prot_Q8NMS0; prot_Q79VI2; prot_H7C6C3; prot_Q8NLR8; prot_Q8NM40; prot_Q8NQN4; prot_Q8NNF0; prot_Q8NLT0; prot_Q8NLP7; prot_Q8NM27; prot_Q8NLV1; prot_Q8NU45; prot_Q8NSB5; prot_Q8NRX3; prot_Q8NQ22; prot_H7C7J7; prot_Q8NMU6; prot_Q8NLX9; prot_Q8NMB0; prot_Q8NMY7; prot_Q8NNJ4; prot_P06557; prot_P06558; prot_P35868; prot_Q8NLB1; prot_Q8NQ19; prot_Q8NLP0; prot_Q8NR05; prot_Q8NTU0; prot_Q8NS03; prot_Q8NR61; prot_Q8NS37; prot_Q8NP42; prot_P58939; prot_P58893; prot_Q8NTU2; prot_P42457; prot_Q8NSH7; prot_P71121; prot_Q8NQL0; prot_Q8NM09; prot_Q8NU85; prot_Q8NU84; prot_Q8NMD7; prot_Q8NTD9; prot_P09890; prot_Q8NNQ3; prot_Q8NLT9; prot_Q8NTS4; prot_P35170; prot_Q8NNL5; prot_P19808; prot_Q8NPB8; prot_Q8NRE1; prot_Q8NM85; prot_Q8NSP2; prot_Q8NNM1; prot_Q8NTM2; prot_Q8NTA7; prot_Q8NLH5; prot_Q8NMP2; prot_Q8NRD6; prot_Q8NMD5; prot_Q8NQ47; prot_Q8NTD7; prot_Q8NTD6; prot_Q8NTD5; prot_Q8NP84; prot_Q8NP81; prot_Q8NQM4; prot_Q8NQD2; prot_Q8NTE0; prot_Q8NS04; prot_Q8NRV4; prot_Q01651; prot_Q8NQW4; prot_Q8NNU4; prot_Q79VE3; prot_Q8NNH4; prot_Q8NMI4; prot_Q8NMT3; prot_Q8NTR6; prot_Q8NNV1; prot_Q8NNU9; prot_Q8NU87; prot_Q8NQW2; prot_Q8NQ06; prot_Q8NNC6; prot_Q8NSR1; prot_Q8NQ96; prot_Q8NMT0; prot_Q8NLD4; prot_Q8NQN9; prot_Q8NLN3; prot_Q8NMP0; prot_Q8NRA9; prot_Q8NRA8; prot_Q8NT99; prot_Q8NRR8; prot_Q8NTD4; prot_Q8NNK9; prot_Q8NMD1; prot_Q8NPA4; prot_Q8NNS8; prot_Q8NMU3; prot_O68640; prot_Q8NS43; prot_Q8NTT4; prot_Q9KJU4; prot_Q6M2E8; prot_Q8NQG7; prot_Q8NU50; prot_P42449; prot_O31139; prot_O69043; prot_Q8NNU1; prot_P06560; prot_Q8NNP0; prot_Q8NSR5; prot_Q8NSR4; prot_P58946; prot_Q8NQV7; prot_Q8NRB1; prot_Q8NSA2; prot_Q8NLQ2; prot_Q8NQC9; prot_Q8NLC4; prot_Q8NM92; prot_Q8NSL3.

Boundary reactions, no compartment, enters the system: prot_Q8NSH9; prot_Q8NMN3; prot_Q8NSL2; prot_Q8NSH8; prot_Q8NTR8; prot_Q8NQD1; prot_Q8NRB3; prot_Q8NNQ9; prot_Q8NPA5; prot_Q8NNT8; prot_Q8NTY7; prot_Q8NNS7; prot_Q8NL86; prot_Q8NL85; prot_Q8NQA9; prot_Q8NQA8; prot_Q8NTQ7; prot_Q8NTQ6; prot_Q8NLF6; prot_Q8NTI2; prot_Q8NTI0; prot_Q8NTF8; prot_Q8NTL2; prot_Q8NR20; prot_Q8NQ67; prot_Q8NLD8; prot_Q8NTU9; prot_Q8NQQ4; prot_Q8NM70; prot_Q8NU47; prot_Q8NR71; prot_Q8NR70; prot_Q8NR69; prot_Q8NR68; prot_Q8NUB6; prot_Q8NNE8; prot_Q8NSH0; prot_Q9X713; prot_Q8NM91; prot_Q8NNG5; prot_Q8NQH2; prot_Q8NTA5; prot_Q8NRJ0; prot_Q79VE1; prot_Q8NN59; prot_Q8NPZ2; prot_Q8NP57; prot_Q8NSI6; prot_Q8NSD0; prot_Q8NSG8; prot_Q8NSW4; prot_Q8NSW3; prot_Q8NMI5; prot_Q8NMI3; prot_Q8NP31; prot_P82134; prot_Q8NS90; prot_Q8NRX8; prot_Q8NL70; prot_Q8NL78; prot_Q46078; prot_Q8NLN1; prot_Q8NQR0; prot_Q8NN81; prot_Q79VD6; prot_Q8NLX2; prot_Q8NLX1; prot_Q8NS65; prot_Q8NRR7; prot_Q8NRC0; prot_Q8NQ25; prot_Q79VD9; prot_Q8NM00; prot_Q8NT34; prot_Q8NM66; prot_Q8NMK8; prot_Q8NMK7; prot_Q8NMD6; prot_Q8NTH3; prot_Q8NTI4; prot_Q8NTG0; prot_Q8NRE3; prot_Q79VH2; prot_Q04513; prot_Q8NPZ0; prot_Q8NNY9; prot_Q8NMX2; prot_Q8NTV0; prot_Q8NTF5; prot_Q8NML5; prot_Q8NTF4; prot_Q8NTB0; prot_Q8NQC3; prot_Q8NLQ5; prot_Q45291; prot_Q8NTE7; prot_Q8NLU0; prot_Q8NP27; prot_P58998; prot_P59011; prot_Q9RHM6; prot_Q79VJ4; prot_Q79VJ3; prot_Q8NN37; prot_Q8NLZ3; prot_Q8NQN5; prot_Q8NR75; prot_Q8NRJ9; prot_Q8NN18; prot_Q8NND9; prot_Q8NN09; prot_Q8NN08; prot_Q8NN07; prot_Q8NRN0; prot_Q8NR44; prot_Q8NRI2; prot_Q8NR32; prot_Q8NR93; prot_Q8NL91; prot_Q8NRJ1; prot_Q8NP28; prot_Q8NNY1; prot_Q8NN17; prot_Q8NN24; prot_Q8NN23; prot_Q8NN16; prot_Q8NN15; prot_Q8NU88; prot_Q8NM97; prot_Q79VG4; prot_Q8NTW7; prot_P07128; prot_Q8NQN6; prot_P06562; prot_Q8NNA8; prot_Q8NR18; prot_Q8NQX9; prot_Q8NR17; prot_Q8NM02.